Cysteine and methionine metabolism in an organism or community that the file does not name
Subsystem of Glutamicibacter_sp_S15_bc15_testmultiplegenomes (TheMEMOLab/SalmonMicrobialGenomeAtlas_SMGA), a genome-scale metabolic model of an organism or community that the file does not name. It holds 19 reactions and 22 genes.
The model file names no subsystems; reactions are grouped by the subsystem or pathway that their identifiers have in BiGG, VMH, KEGG or MetaCyc, so a group may be only a fragment of its pathway.

reaction | equation | compartment | EC | gene rule | PMID
R_rxn00423: acetyl CoA L serine O acetyltransferase | Acetyl-CoA + L-Serine => Coenzyme A + O-Acetyl-L-serine | cytosol | 2.3.1.30 | Glutamicibacter_sp._S15_bc15__testmultiplegenomes.RAST.CDS.2304 | -
R_rxn00649: O3 acetyl L serine hydrogen sulfide 2 amino 2 carboxyethyltransferase | O-Acetyl-L-serine + Hydrogen sulfide => Acetate + L-Cysteine | cytosol | 2.5.1.47, 2.5.1.65 | Glutamicibacter_sp._S15_bc15__testmultiplegenomes.RAST.CDS.2305 | -
R_rxn02302: O Acetyl L homoserine succinate lyase adding cysteine | L-Cysteine + O Acetyl L homoserine <=> H+ + Acetate + L-Cystathionine | cytosol | 2.5.1.48 | Glutamicibacter_sp._S15_bc15__testmultiplegenomes.RAST.CDS.1053 | -
R_rxn28338: RXN 721d | L-Cysteine + O Acetyl L homoserine <=> H+ + Acetate + L-Cystathionine | cytosol | - | Glutamicibacter_sp._S15_bc15__testmultiplegenomes.RAST.CDS.1053 | -
R_rxn15395: O Succinyl L homoserine succinate lyase adding cysteine | L-Cysteine + O-Succinyl-L-homoserine <=> H+ + Succinate + L-Cystathionine | cytosol | 2.5.1.48, 4.2.99.9 | Glutamicibacter_sp._S15_bc15__testmultiplegenomes.RAST.CDS.1053 or (Glutamicibacter_sp._S15_bc15__testmultiplegenomes.RAST.CDS.774 or Glutamicibacter_sp._S15_bc15__testmultiplegenomes.RAST.CDS.1441 or Glutamicibacter_sp._S15_bc15__testmultiplegenomes.RAST.CDS.775 or Glutamicibacter_sp._S15_bc15__testmultiplegenomes.RAST.CDS.1440 or Glutamicibacter_sp._S15_bc15__testmultiplegenomes.RAST.CDS.1228) | -
R_rxn00566: L Cysteine hydrogen sulfide lyase deaminating pyruvate forming | H2O + L-Cysteine => H+ + Ammonium + Pyruvate + Hydrogen sulfide | cytosol | 4.1.99.1, 4.4.1.1, 4.4.1.28 | Glutamicibacter_sp._S15_bc15__testmultiplegenomes.RAST.CDS.1229 or Glutamicibacter_sp._S15_bc15__testmultiplegenomes.RAST.CDS.3287 | -
R_rxn00952: O acetyl L homoserine hydrogen sulfide S 3 amino 3 carboxypropyltransferase | Hydrogen sulfide + O Acetyl L homoserine => Acetate + L-Homocysteine | cytosol | 2.5.1.49, 4.2.99.10 | Glutamicibacter_sp._S15_bc15__testmultiplegenomes.RAST.CDS.1441 or Glutamicibacter_sp._S15_bc15__testmultiplegenomes.RAST.CDS.775 or Glutamicibacter_sp._S15_bc15__testmultiplegenomes.RAST.CDS.774 or Glutamicibacter_sp._S15_bc15__testmultiplegenomes.RAST.CDS.1228 or Glutamicibacter_sp._S15_bc15__testmultiplegenomes.RAST.CDS.1440 | -
R_rxn00452: S Adenosyl L methionine L homocysteine S methyltransferase | S-Adenosyl-L-methionine + L-Homocysteine => H+ + L-Methionine + S-Adenosyl-L-homocysteine | cytosol | 2.1.1.10 | Glutamicibacter_sp._S15_bc15__testmultiplegenomes.RAST.CDS.3834 | -
R_rxn00143: S Adenosyl L homocysteine homocysteinylribohydrolase | H2O + S-Adenosyl-L-homocysteine <=> Adenine + S-Ribosyl-L-homocysteine | cytosol | 3.2.2.9 | Glutamicibacter_sp._S15_bc15__testmultiplegenomes.RAST.CDS.1721 | -
R_rxn01021: Methylthioadenosine methylthioribohydrolase | H2O + 5-Methylthioadenosine <=> Adenine + 5-Methylthio-D-ribose | cytosol | 3.2.2.16, 3.2.2.9 | Glutamicibacter_sp._S15_bc15__testmultiplegenomes.RAST.CDS.1721 and Glutamicibacter_sp._S15_bc15__testmultiplegenomes.RAST.CDS.1721 | -
R_rxn00126: ATP L methionine S adenosyltransferase | ATP + H2O + L-Methionine => H+ + Phosphate + Diphosphate + S-Adenosyl-L-methionine | cytosol | 2.5.1.6 | Glutamicibacter_sp._S15_bc15__testmultiplegenomes.RAST.CDS.2471 or Glutamicibacter_sp._S15_bc15__testmultiplegenomes.RAST.CDS.2469 or Glutamicibacter_sp._S15_bc15__testmultiplegenomes.RAST.CDS.2470 | -
R_rxn03052: 5 Methyltetrahydropteroyltri L glutamate L homocysteine S methyltransferase | L-Homocysteine + 5mthglu <=> L-Methionine + thglu | cytosol | 2.1.1.14 | Glutamicibacter_sp._S15_bc15__testmultiplegenomes.RAST.CDS.1225 | -
R_rxn06077: L methionine oxidized thioredoxin S oxidoreductase | H2O + L-Methionine + Oxidized thioredoxin <=> Reduced thioredoxin + L-Methionine Sulfoxide | cytosol | 1.8.4.13, 1.8.4.14 | Glutamicibacter_sp._S15_bc15__testmultiplegenomes.RAST.CDS.2306 | -
R_rxn06078: O acetyl L homoserine acetate lyase L homocysteine forming | O Acetyl L homoserine + Thiosulfate + Reduced thioredoxin => H+ + Acetate + L-Homocysteine + Sulfite + Oxidized thioredoxin | cytosol | - | Glutamicibacter_sp._S15_bc15__testmultiplegenomes.RAST.CDS.775 or Glutamicibacter_sp._S15_bc15__testmultiplegenomes.RAST.CDS.1441 or Glutamicibacter_sp._S15_bc15__testmultiplegenomes.RAST.CDS.774 or Glutamicibacter_sp._S15_bc15__testmultiplegenomes.RAST.CDS.1228 or Glutamicibacter_sp._S15_bc15__testmultiplegenomes.RAST.CDS.1440 | -
R_rxn05957: O4 succinyl L homoserine hydrogen sulfide S 3 amino 3 carboxypropyltransferase | Hydrogen sulfide + O-Succinyl-L-homoserine => Succinate + L-Homocysteine | cytosol | 2.5.1.-, 2.5.1.48 | Glutamicibacter_sp._S15_bc15__testmultiplegenomes.RAST.CDS.1053 or (Glutamicibacter_sp._S15_bc15__testmultiplegenomes.RAST.CDS.1440 or Glutamicibacter_sp._S15_bc15__testmultiplegenomes.RAST.CDS.1228 or Glutamicibacter_sp._S15_bc15__testmultiplegenomes.RAST.CDS.774 or Glutamicibacter_sp._S15_bc15__testmultiplegenomes.RAST.CDS.1441 or Glutamicibacter_sp._S15_bc15__testmultiplegenomes.RAST.CDS.775) | -
R_rxn00647: L Cysteine 2 oxoglutarate aminotransferase | 2-Oxoglutarate + L-Cysteine <=> L-Glutamate + Mercaptopyruvate | cytosol | 2.6.1.1, 2.6.1.3 | Glutamicibacter_sp._S15_bc15__testmultiplegenomes.RAST.CDS.2356 or Glutamicibacter_sp._S15_bc15__testmultiplegenomes.RAST.CDS.3257 or Glutamicibacter_sp._S15_bc15__testmultiplegenomes.RAST.CDS.2168 | -
R_rxn00740: O Succinyl L homoserine succinate lyase deaminating 2 oxobutanoate forming | H2O + O-Succinyl-L-homoserine => H+ + Ammonium + Succinate + 2-Oxobutanoate | cytosol | 2.5.1.48, 4.3.1.- | Glutamicibacter_sp._S15_bc15__testmultiplegenomes.RAST.CDS.1053 | -
R_rxn01303: Acetyl CoA L homoserine O acetyltransferase | Acetyl-CoA + L-Homoserine => Coenzyme A + O Acetyl L homoserine | cytosol | 2.3.1.31 | Glutamicibacter_sp._S15_bc15__testmultiplegenomes.RAST.CDS.1442 | -
R_rxn01406: S adenosylmethioninamine putrescine 3 aminopropyltransferase | Putrescine + S-Adenosylmethioninamine => H+ + 5-Methylthioadenosine + Spermidine | cytosol | 2.5.1.16 | Glutamicibacter_sp._S15_bc15__testmultiplegenomes.RAST.CDS.692 | -